One subsystem of Empty model structure (CompBtBs/COBRAxy), a genome-scale metabolic model of an organism or community that the file does not name: 9 reactions and 6 genes.

reaction | equation | compartment | EC | gene rule | PMID
Transport3SALA | 3sulfinoalaninec [cytosol] + aspartatem [mitochondrium] <-> 3sulfinoalaninem [mitochondrium] + aspartatec [cytosol] | several | - | G_HGNC:10983 [HGNC:10983] or G_HGNC:10982 [HGNC:10982] | -
3SALATAm | 3sulfinoalaninem + AKGm + Hm -> 3sulfinopyruvatem + glutamatem | mitochondrium | 2.6.1.1 | G_HGNC:4433 [HGNC:4433] | -
3SPYRSTm | 3sulfinopyruvatem + H2Om -> Hm + pyruvatem + sulfitem | mitochondrium | 3.13.1 | - | -
CystinePyruvate | cystinec + H2Oc -> NH3c + pyruvatec | cytosol | - | - | -
CystineGSH | cystinec + 2 GSHc -> 2 cysteinec + GSSGc | cytosol | 1.8.4.4 | - | -
3SALATAc | 3sulfinoalaninec + AKGc + Hc -> 3sulfinopyruvatec + glutamatec | cytosol | 2.6.1.1 | G_HGNC:4432 [HGNC:4432] | -
3SPYRSTc | 3sulfinopyruvatec + H2Oc -> Hc + pyruvatec + sulfitec | cytosol | 3.13.1 | - | -
CystineReductaseNADPH | cystinec + Hc + NADPHc -> 2 cysteinec + NADPc | cytosol | 1.8.1.10 | G_HGNC:18155 [HGNC:18155] or G_HGNC:12437 [HGNC:12437] | -
CystineReductaseNADH | cystinec + Hc + NADHc -> 2 cysteinec + NADc | cytosol | - | - | -

Subsystem: ['Methionine and cysteine metabolism']